allOutput (diCenzo-GC/S_meliloti_pSymA_swapping): Reactions with no subsystem (part 2 of 4)
Organism: an organism or community that the file does not name
453 reactions and 370 genes.

116. 4-methyl-3-oxo-hexanoyl-ACP:NADP+ oxidoreductase (rxn05360_c0), EC 1.1.1.0
   NADPH + H+ + 4-methyl-3-oxo-hexanoyl-ACP <-> NADP + 4-methyl-3-hydroxy-hexanoyl-ACP  (cytosol)
   Genes: (Annotated_BL225C.CDS.9974 or Annotated_BL225C.CDS.7476 or Annotated_BL225C.CDS.8579 or Annotated_BL225C.CDS.12239 or Annotated_BL225C.CDS.11895 or Annotated_BL225C.CDS.11781 or Annotated_BL225C.CDS.9510 or Annotated_BL225C.CDS.10534 or Annotated_BL225C.CDS.10604 or Annotated_BL225C.CDS.8758 or Annotated_BL225C.CDS.9282 or Annotated_BL225C.CDS.7908 or Annotated_BL225C.CDS.10198 or Annotated_BL225C.CDS.9513 or Annotated_BL225C.CDS.13631 or Annotated_BL225C.CDS.11763 or Annotated_BL225C.CDS.13170 or Annotated_BL225C.CDS.9484 or Annotated_BL225C.CDS.11895 or Annotated_BL225C.CDS.8583 or Annotated_BL225C.CDS.7583) or (Annotated_BL225C.CDS.10952 or Annotated_BL225C.CDS.11645 or Annotated_BL225C.CDS.3958)

117. 4-methyl-3-hydroxy-hexanoyl-ACP hydro-lyase (rxn05361_c0), EC 4.2.1.0
   4-methyl-3-hydroxy-hexanoyl-ACP <-> H2O + 4-methyl-trans-hex-2-enoyl-ACP  (cytosol)
   Genes: Annotated_BL225C.CDS.8276 or Annotated_BL225C.CDS.8886

118. 4-methyl-trans-hex-2-enoyl-ACP:NADP+ oxidoreductase (A-specific) (rxn05362_c0), EC 1.3.1.0
   NADPH + H+ + 4-methyl-trans-hex-2-enoyl-ACP -> NADP + 4-methyl-hexanoyl-ACP  (cytosol)
   Genes: Annotated_BL225C.CDS.12904

119. 4-methyl-hexanoyl-ACP:malonyl-[acyl-carrier-protein] C-acyltransferase (decarboxylating) (rxn05363_c0), EC 2.3.1.0
   H+ + Malonyl-acyl-carrierprotein- + 4-methyl-hexanoyl-ACP -> CO2 + ACP + 6-methyl-3-oxo-octanoyl-ACP  (cytosol)
   Genes: (Annotated_BL225C.CDS.7989 and (Annotated_BL225C.CDS.7910 or Annotated_BL225C.CDS.8884 or Annotated_BL225C.CDS.8885)) or Annotated_BL225C.CDS.10488

120. 6-methyl-3-oxo-octanoyl-ACP:NADP+ oxidoreductase (rxn05364_c0), EC 1.1.1.0
   NADPH + H+ + 6-methyl-3-oxo-octanoyl-ACP <-> NADP + 6-methyl-3-hydroxy-octanoyl-ACP  (cytosol)
   Genes: (Annotated_BL225C.CDS.9974 or Annotated_BL225C.CDS.7476 or Annotated_BL225C.CDS.8579 or Annotated_BL225C.CDS.12239 or Annotated_BL225C.CDS.11895 or Annotated_BL225C.CDS.11781 or Annotated_BL225C.CDS.9510 or Annotated_BL225C.CDS.10534 or Annotated_BL225C.CDS.10604 or Annotated_BL225C.CDS.8758 or Annotated_BL225C.CDS.9282 or Annotated_BL225C.CDS.7908 or Annotated_BL225C.CDS.10198 or Annotated_BL225C.CDS.9513 or Annotated_BL225C.CDS.13631 or Annotated_BL225C.CDS.11763 or Annotated_BL225C.CDS.13170 or Annotated_BL225C.CDS.9484 or Annotated_BL225C.CDS.11895 or Annotated_BL225C.CDS.8583 or Annotated_BL225C.CDS.7583) or (Annotated_BL225C.CDS.10952 or Annotated_BL225C.CDS.11645 or Annotated_BL225C.CDS.3958)

121. 6-methyl-3-hydroxy-octanoyl-ACP hydro-lyase (rxn05365_c0), EC 4.2.1.0
   6-methyl-3-hydroxy-octanoyl-ACP <-> H2O + 6-methyl-trans-oct-2-enoyl-ACP  (cytosol)
   Genes: Annotated_BL225C.CDS.8276 or Annotated_BL225C.CDS.8886

122. 6-methyl-trans-oct-2-enoyl-ACP:NADP+ oxidoreductase (A-specific) (rxn05366_c0), EC 1.3.1.0
   NADPH + H+ + 6-methyl-trans-oct-2-enoyl-ACP -> NADP + 6-methyl-octanoyl-ACP  (cytosol)
   Genes: Annotated_BL225C.CDS.12904

123. 6-methyl-octanoyl-ACP:malonyl-[acyl-carrier-protein] C-acyltransferase (decarboxylating) (rxn05367_c0), EC 2.3.1.0
   H+ + Malonyl-acyl-carrierprotein- + 6-methyl-octanoyl-ACP -> CO2 + ACP + 8-methyl-3-oxo-decanoyl-ACP  (cytosol)
   Genes: (Annotated_BL225C.CDS.7989 and (Annotated_BL225C.CDS.7910 or Annotated_BL225C.CDS.8884 or Annotated_BL225C.CDS.8885)) or Annotated_BL225C.CDS.10488

124. 8-methyl-3-oxo-decanoyl-ACP:NADP+ oxidoreductase (rxn05368_c0), EC 1.1.1.0
   NADPH + H+ + 8-methyl-3-oxo-decanoyl-ACP <-> NADP + 8-methyl-3-hydroxy-decanoyl-ACP  (cytosol)
   Genes: (Annotated_BL225C.CDS.9974 or Annotated_BL225C.CDS.7476 or Annotated_BL225C.CDS.8579 or Annotated_BL225C.CDS.12239 or Annotated_BL225C.CDS.11895 or Annotated_BL225C.CDS.11781 or Annotated_BL225C.CDS.9510 or Annotated_BL225C.CDS.10534 or Annotated_BL225C.CDS.10604 or Annotated_BL225C.CDS.8758 or Annotated_BL225C.CDS.9282 or Annotated_BL225C.CDS.7908 or Annotated_BL225C.CDS.10198 or Annotated_BL225C.CDS.9513 or Annotated_BL225C.CDS.13631 or Annotated_BL225C.CDS.11763 or Annotated_BL225C.CDS.13170 or Annotated_BL225C.CDS.9484 or Annotated_BL225C.CDS.11895 or Annotated_BL225C.CDS.8583 or Annotated_BL225C.CDS.7583) or (Annotated_BL225C.CDS.10952 or Annotated_BL225C.CDS.11645 or Annotated_BL225C.CDS.3958)

125. 8-methyl-3-hydroxy-decanoyl-ACP hydro-lyase (rxn05369_c0), EC 4.2.1.0
   8-methyl-3-hydroxy-decanoyl-ACP <-> H2O + 8-methyl-trans-dec-2-enoyl-ACP  (cytosol)
   Genes: Annotated_BL225C.CDS.8276 or Annotated_BL225C.CDS.8886

126. 8-methyl-trans-dec-2-enoyl-ACP:NADP+ oxidoreductase (A-specific) (rxn05370_c0), EC 1.3.1.0
   NADPH + H+ + 8-methyl-trans-dec-2-enoyl-ACP -> NADP + 8-methyl-decanoyl-ACP  (cytosol)
   Genes: Annotated_BL225C.CDS.12904

127. 8-methyl-decanoyl-ACP:malonyl-[acyl-carrier-protein] C-acyltransferase (decarboxylating) (rxn05371_c0), EC 2.3.1.0
   H+ + Malonyl-acyl-carrierprotein- + 8-methyl-decanoyl-ACP -> CO2 + ACP + 10-methyl-3-oxo-dodecanoyl-ACP  (cytosol)
   Genes: (Annotated_BL225C.CDS.7989 and (Annotated_BL225C.CDS.7910 or Annotated_BL225C.CDS.8884 or Annotated_BL225C.CDS.8885)) or Annotated_BL225C.CDS.10488

128. 10-methyl-3-oxo-dodecanoyl-ACP:NADP+ oxidoreductase (rxn05372_c0), EC 1.1.1.0
   NADPH + H+ + 10-methyl-3-oxo-dodecanoyl-ACP <-> NADP + 10-methyl-3-hydroxy-dodecanoyl-ACP  (cytosol)
   Genes: (Annotated_BL225C.CDS.9974 or Annotated_BL225C.CDS.7476 or Annotated_BL225C.CDS.8579 or Annotated_BL225C.CDS.12239 or Annotated_BL225C.CDS.11895 or Annotated_BL225C.CDS.11781 or Annotated_BL225C.CDS.9510 or Annotated_BL225C.CDS.10534 or Annotated_BL225C.CDS.10604 or Annotated_BL225C.CDS.8758 or Annotated_BL225C.CDS.9282 or Annotated_BL225C.CDS.7908 or Annotated_BL225C.CDS.10198 or Annotated_BL225C.CDS.9513 or Annotated_BL225C.CDS.13631 or Annotated_BL225C.CDS.11763 or Annotated_BL225C.CDS.13170 or Annotated_BL225C.CDS.9484 or Annotated_BL225C.CDS.11895 or Annotated_BL225C.CDS.8583 or Annotated_BL225C.CDS.7583) or (Annotated_BL225C.CDS.10952 or Annotated_BL225C.CDS.11645 or Annotated_BL225C.CDS.3958)

129. 10-methyl-3-hydroxy-dodecanoyl-ACP hydro-lyase (rxn05373_c0), EC 4.2.1.0
   10-methyl-3-hydroxy-dodecanoyl-ACP <-> H2O + 10-methyl-trans-dodec-2-enoyl-ACP  (cytosol)
   Genes: Annotated_BL225C.CDS.8276 or Annotated_BL225C.CDS.8886

130. 10-methyl-trans-dodec-2-enoyl-ACP:NADP+ oxidoreductase (A-specific) (rxn05374_c0), EC 1.3.1.0
   NADPH + H+ + 10-methyl-trans-dodec-2-enoyl-ACP -> NADP + 10-methyl-dodecanoyl-ACP  (cytosol)
   Genes: Annotated_BL225C.CDS.12904

131. 10-methyl-dodecanoyl-ACP:malonyl-[acyl-carrier-protein] C-acyltransferase (decarboxylating) (rxn05375_c0), EC 2.3.1.0
   H+ + Malonyl-acyl-carrierprotein- + 10-methyl-dodecanoyl-ACP -> CO2 + ACP + 12-methyl-3-oxo-tetra-decanoyl-ACP  (cytosol)
   Genes: (Annotated_BL225C.CDS.7989 and (Annotated_BL225C.CDS.7910 or Annotated_BL225C.CDS.8884 or Annotated_BL225C.CDS.8885)) or Annotated_BL225C.CDS.10488

132. 12-methyl-3-oxo-tetra-decanoyl-ACP:NADP+ oxidoreductase (rxn05376_c0), EC 1.1.1.0
   NADPH + H+ + 12-methyl-3-oxo-tetra-decanoyl-ACP <-> NADP + 12-methyl-3-hydroxy-tetra-decanoyl-ACP  (cytosol)
   Genes: (Annotated_BL225C.CDS.9974 or Annotated_BL225C.CDS.7476 or Annotated_BL225C.CDS.8579 or Annotated_BL225C.CDS.12239 or Annotated_BL225C.CDS.11895 or Annotated_BL225C.CDS.11781 or Annotated_BL225C.CDS.9510 or Annotated_BL225C.CDS.10534 or Annotated_BL225C.CDS.10604 or Annotated_BL225C.CDS.8758 or Annotated_BL225C.CDS.9282 or Annotated_BL225C.CDS.7908 or Annotated_BL225C.CDS.10198 or Annotated_BL225C.CDS.9513 or Annotated_BL225C.CDS.13631 or Annotated_BL225C.CDS.11763 or Annotated_BL225C.CDS.13170 or Annotated_BL225C.CDS.9484 or Annotated_BL225C.CDS.11895 or Annotated_BL225C.CDS.8583 or Annotated_BL225C.CDS.7583) or (Annotated_BL225C.CDS.10952 or Annotated_BL225C.CDS.11645 or Annotated_BL225C.CDS.3958)

133. 12-methyl-3-hydroxy-tetra-decanoyl-ACP hydro-lyase (rxn05377_c0), EC 4.2.1.0
   12-methyl-3-hydroxy-tetra-decanoyl-ACP <-> H2O + 12-methyl-trans-tetra-dec-2-enoyl-ACP  (cytosol)
   Genes: Annotated_BL225C.CDS.8276 or Annotated_BL225C.CDS.8886

134. 12-methyl-trans-tetra-dec-2-enoyl-ACP:NADP+ oxidoreductase (A-specific) (rxn05378_c0), EC 1.3.1.0
   NADPH + H+ + 12-methyl-trans-tetra-dec-2-enoyl-ACP -> NADP + 12-methyl-tetra-decanoyl-ACP  (cytosol)
   Genes: Annotated_BL225C.CDS.12904

135. 12-methyl-tetra-decanoyl-ACP:malonyl-[acyl-carrier-protein] C-acyltransferase (decarboxylating) (rxn05379_c0), EC 2.3.1.0
   H+ + Malonyl-acyl-carrierprotein- + 12-methyl-tetra-decanoyl-ACP -> CO2 + ACP + 14-methyl-3-oxo-hexa-decanoyl-ACP  (cytosol)
   Genes: (Annotated_BL225C.CDS.7989 and (Annotated_BL225C.CDS.7910 or Annotated_BL225C.CDS.8884 or Annotated_BL225C.CDS.8885)) or Annotated_BL225C.CDS.10488

136. 14-methyl-3-oxo-hexa-decanoyl-ACP:NADP+ oxidoreductase (rxn05380_c0), EC 1.1.1.0
   NADPH + H+ + 14-methyl-3-oxo-hexa-decanoyl-ACP <-> NADP + 14-methyl-3-hydroxy-hexa-decanoyl-ACP  (cytosol)
   Genes: (Annotated_BL225C.CDS.9974 or Annotated_BL225C.CDS.7476 or Annotated_BL225C.CDS.8579 or Annotated_BL225C.CDS.12239 or Annotated_BL225C.CDS.11895 or Annotated_BL225C.CDS.11781 or Annotated_BL225C.CDS.9510 or Annotated_BL225C.CDS.10534 or Annotated_BL225C.CDS.10604 or Annotated_BL225C.CDS.8758 or Annotated_BL225C.CDS.9282 or Annotated_BL225C.CDS.7908 or Annotated_BL225C.CDS.10198 or Annotated_BL225C.CDS.9513 or Annotated_BL225C.CDS.13631 or Annotated_BL225C.CDS.11763 or Annotated_BL225C.CDS.13170 or Annotated_BL225C.CDS.9484 or Annotated_BL225C.CDS.11895 or Annotated_BL225C.CDS.8583 or Annotated_BL225C.CDS.7583) or (Annotated_BL225C.CDS.10952 or Annotated_BL225C.CDS.11645 or Annotated_BL225C.CDS.3958)

137. 14-methyl-3-hydroxy-hexa-decanoyl-ACP hydro-lyase (rxn05381_c0), EC 4.2.1.0
   14-methyl-3-hydroxy-hexa-decanoyl-ACP <-> H2O + 14-methyl-trans-hexa-dec-2-enoyl-ACP  (cytosol)
   Genes: Annotated_BL225C.CDS.8276 or Annotated_BL225C.CDS.8886

138. 14-methyl-trans-hexa-dec-2-enoyl-ACP:NADP+ oxidoreductase (A-specific) (rxn05382_c0), EC 1.3.1.0
   NADPH + H+ + 14-methyl-trans-hexa-dec-2-enoyl-ACP -> NADP + 14-methyl-hexa-decanoyl-ACP  (cytosol)
   Genes: Annotated_BL225C.CDS.12904

139. 14-methyl-hexa-decanoyl-ACP:[acyl-carrier-protein] transferase (rxn05452_c0), EC 2.3.1.0
   CoA + 14-methyl-hexa-decanoyl-ACP -> ACP + fa12coa  (cytosol)
   Genes: unknown gene

140. anteisoheptadecanoyl-glycerol-3-phosphate O-acyltransferase (rxn10206_c0), EC 2.3.1.15
   Glycerol-3-phosphate + fa12coa -> CoA + 1-anteisoheptadecanoyl-sn-glycerol 3-phosphate  (cytosol)
   Genes: Annotated_BL225C.CDS.1000 and Annotated_BL225C.CDS.7988

141. anteisoheptadecanoyl-1-acylglycerol-3-phosphate O-acyltransferase (rxn10215_c0), EC 2.3.1.51
   fa12coa + 1-anteisoheptadecanoyl-sn-glycerol 3-phosphate -> CoA + 1,2-dianteisoheptadecanoyl-sn-glycerol 3-phosphate  (cytosol)
   Genes: Annotated_BL225C.CDS.7271 or Annotated_BL225C.CDS.7185

142. anteisoheptadecanoyl-Diacylglycerol kinase (rxn10254_c0), EC 2.7.1.107
   ATP + 1,2-Dianteisoheptadecanoyl-sn-glycerol <-> ADP + 1,2-dianteisoheptadecanoyl-sn-glycerol 3-phosphate  (cytosol)
   Genes: Annotated_BL225C.CDS.8767

143. anteisoheptadecanoyl-phosphatidate cytidylyltransferase (rxn10221_c0), EC 2.7.7.41
   1,2-dianteisoheptadecanoyl-sn-glycerol 3-phosphate + CTP <-> PPi + CDP-1,2-dianteisoheptadecanoylglycerol  (cytosol)
   Genes: Annotated_BL225C.CDS.7272 or Annotated_BL225C.CDS.8272

144. anteisoheptadecanoyl-CDPdiacylglycerol-serine O-phosphatidyltransferase (rxn10227_c0), EC 2.7.8.8
   L-Serine + CDP-1,2-dianteisoheptadecanoylglycerol -> H+ + CMP + Dianteisoheptadecanoylphosphatidylserine  (cytosol)
   Genes: Annotated_BL225C.CDS.7888 or (Annotated_BL225C.CDS.4598)

145. anteisoheptadecanoyl-phosphatidylserine decarboxylase (rxn10233_c0), EC 4.1.1.65
   2 H+ + Dianteisoheptadecanoylphosphatidylserine <-> CO2 + Dianteisoheptadecanoylphosphatidylethanolamine  (cytosol)
   Genes: Annotated_BL225C.CDS.7887

146. anteisoheptadecanoyl-CDPdiacylglycerol:sn-glycerol-3-phosphate 3-phosphatidyltransferase (rxn10260_c0), EC 2.7.8.5
   Glycerol-3-phosphate + CDP-1,2-dianteisoheptadecanoylglycerol <-> CMP + Dianteisoheptadecanoylphosphatidylglycerophosphate  (cytosol)
   Genes: Annotated_BL225C.CDS.7270 or Annotated_BL225C.CDS.7936

147. anteisoheptadecanoyl-Phosphatidylglycerophosphate phosphohydrolase (rxn10266_c0), EC 3.1.3.27
   H2O + Dianteisoheptadecanoylphosphatidylglycerophosphate -> H+ + Phosphate + Dianteisoheptadecanoylphosphatidylglycerol  (cytosol)
   Genes: Annotated_BL225C.CDS.10213

148. 14-methyl-trans-hexa-dec-2-enoyl-ACP:NAD+ oxidoreductase (A-specific) (rxn05438_c0), EC 1.3.1.0
   NADH + H+ + 14-methyl-trans-hexa-dec-2-enoyl-ACP -> NAD + 14-methyl-hexa-decanoyl-ACP  (cytosol)
   Genes: (Annotated_BL225C.CDS.7655 or Annotated_BL225C.CDS.10487) or (Annotated_BL225C.CDS.11282)

149. 12-methyl-trans-tetra-dec-2-enoyl-ACP:NAD+ oxidoreductase (A-specific) (rxn05437_c0), EC 1.3.1.0
   NADH + H+ + 12-methyl-trans-tetra-dec-2-enoyl-ACP -> NAD + 12-methyl-tetra-decanoyl-ACP  (cytosol)
   Genes: (Annotated_BL225C.CDS.7655 or Annotated_BL225C.CDS.10487) or (Annotated_BL225C.CDS.11282)

150. 10-methyl-trans-dodec-2-enoyl-ACP:NAD+ oxidoreductase (A-specific) (rxn05436_c0), EC 1.3.1.0
   NADH + H+ + 10-methyl-trans-dodec-2-enoyl-ACP -> NAD + 10-methyl-dodecanoyl-ACP  (cytosol)
   Genes: (Annotated_BL225C.CDS.7655 or Annotated_BL225C.CDS.10487) or (Annotated_BL225C.CDS.11282)

151. 8-methyl-trans-dec-2-enoyl-ACP:NAD+ oxidoreductase (A-specific) (rxn05435_c0), EC 1.3.1.0
   NADH + H+ + 8-methyl-trans-dec-2-enoyl-ACP -> NAD + 8-methyl-decanoyl-ACP  (cytosol)
   Genes: (Annotated_BL225C.CDS.7655 or Annotated_BL225C.CDS.10487) or (Annotated_BL225C.CDS.11282)

152. 6-methyl-trans-oct-2-enoyl-ACP:NAD+ oxidoreductase (A-specific) (rxn05434_c0), EC 1.3.1.0
   NADH + H+ + 6-methyl-trans-oct-2-enoyl-ACP -> NAD + 6-methyl-octanoyl-ACP  (cytosol)
   Genes: (Annotated_BL225C.CDS.7655 or Annotated_BL225C.CDS.10487) or (Annotated_BL225C.CDS.11282)

153. 4-methyl-trans-hex-2-enoyl-ACP:NAD+ oxidoreductase (A-specific) (rxn05433_c0), EC 1.3.1.0
   NADH + H+ + 4-methyl-trans-hex-2-enoyl-ACP -> NAD + 4-methyl-hexanoyl-ACP  (cytosol)
   Genes: (Annotated_BL225C.CDS.7655 or Annotated_BL225C.CDS.10487) or (Annotated_BL225C.CDS.11282)

154. 2-methylpropionyl-ACP:malonyl-[acyl-carrier-protein] C-acyltransferase (decarboxylating) (rxn05409_c0), EC 2.3.1.0
   H+ + Malonyl-acyl-carrierprotein- + isobutyryl-ACP -> CO2 + ACP + 4-methyl-3-oxo-pentanoyl-ACP  (cytosol)
   Genes: (Annotated_BL225C.CDS.7989 and (Annotated_BL225C.CDS.7910 or Annotated_BL225C.CDS.8884 or Annotated_BL225C.CDS.8885)) or Annotated_BL225C.CDS.10488

155. 4-methyl-3-oxo-pentanoyl-ACP:NADP+ oxidoreductase (rxn05410_c0), EC 1.1.1.0
   NADPH + H+ + 4-methyl-3-oxo-pentanoyl-ACP <-> NADP + 4-methyl-3-hydroxy-pentanoyl-ACP  (cytosol)
   Genes: (Annotated_BL225C.CDS.9974 or Annotated_BL225C.CDS.7476 or Annotated_BL225C.CDS.8579 or Annotated_BL225C.CDS.12239 or Annotated_BL225C.CDS.11895 or Annotated_BL225C.CDS.11781 or Annotated_BL225C.CDS.9510 or Annotated_BL225C.CDS.10534 or Annotated_BL225C.CDS.10604 or Annotated_BL225C.CDS.8758 or Annotated_BL225C.CDS.9282 or Annotated_BL225C.CDS.7908 or Annotated_BL225C.CDS.10198 or Annotated_BL225C.CDS.9513 or Annotated_BL225C.CDS.13631 or Annotated_BL225C.CDS.11763 or Annotated_BL225C.CDS.13170 or Annotated_BL225C.CDS.9484 or Annotated_BL225C.CDS.11895 or Annotated_BL225C.CDS.8583 or Annotated_BL225C.CDS.7583) or (Annotated_BL225C.CDS.10952 or Annotated_BL225C.CDS.11645 or Annotated_BL225C.CDS.3958)

156. 4-methyl-3-hydroxy-pentanoyl-ACP hydro-lyase (rxn05411_c0), EC 4.2.1.0
   4-methyl-3-hydroxy-pentanoyl-ACP <-> H2O + 4-methyl-trans-pent-2-enoyl-ACP  (cytosol)
   Genes: Annotated_BL225C.CDS.8276 or Annotated_BL225C.CDS.8886

157. 4-methyl-trans-pent-2-enoyl-ACP:NADP+ oxidoreductase (A-specific) (rxn05412_c0), EC 1.3.1.0
   NADPH + H+ + 4-methyl-trans-pent-2-enoyl-ACP -> NADP + 4-methyl-pentanoyl-ACP  (cytosol)
   Genes: Annotated_BL225C.CDS.12904

158. 4-methyl-pentanoyl-ACP:malonyl-[acyl-carrier-protein] C-acyltransferase (decarboxylating) (rxn05413_c0), EC 2.3.1.0
   H+ + Malonyl-acyl-carrierprotein- + 4-methyl-pentanoyl-ACP -> CO2 + ACP + 6-methyl-3-oxo-heptanoyl-ACP  (cytosol)
   Genes: (Annotated_BL225C.CDS.7989 and (Annotated_BL225C.CDS.7910 or Annotated_BL225C.CDS.8884 or Annotated_BL225C.CDS.8885)) or Annotated_BL225C.CDS.10488

159. 6-methyl-3-oxo-heptanoyl-ACP:NADP+ oxidoreductase (rxn05414_c0), EC 1.1.1.0
   NADPH + H+ + 6-methyl-3-oxo-heptanoyl-ACP <-> NADP + 6-methyl-3-hydroxy-heptanoyl-ACP  (cytosol)
   Genes: (Annotated_BL225C.CDS.9974 or Annotated_BL225C.CDS.7476 or Annotated_BL225C.CDS.8579 or Annotated_BL225C.CDS.12239 or Annotated_BL225C.CDS.11895 or Annotated_BL225C.CDS.11781 or Annotated_BL225C.CDS.9510 or Annotated_BL225C.CDS.10534 or Annotated_BL225C.CDS.10604 or Annotated_BL225C.CDS.8758 or Annotated_BL225C.CDS.9282 or Annotated_BL225C.CDS.7908 or Annotated_BL225C.CDS.10198 or Annotated_BL225C.CDS.9513 or Annotated_BL225C.CDS.13631 or Annotated_BL225C.CDS.11763 or Annotated_BL225C.CDS.13170 or Annotated_BL225C.CDS.9484 or Annotated_BL225C.CDS.11895 or Annotated_BL225C.CDS.8583 or Annotated_BL225C.CDS.7583) or (Annotated_BL225C.CDS.10952 or Annotated_BL225C.CDS.11645 or Annotated_BL225C.CDS.3958)

160. 6-methyl-3-hydroxy-heptanoyl-ACP hydro-lyase (rxn05415_c0), EC 4.2.1.0
   6-methyl-3-hydroxy-heptanoyl-ACP <-> H2O + 6-methyl-trans-hept-2-enoyl-ACP  (cytosol)
   Genes: Annotated_BL225C.CDS.8276 or Annotated_BL225C.CDS.8886

161. 6-methyl-trans-hept-2-enoyl-ACP:NADP+ oxidoreductase (A-specific) (rxn05416_c0), EC 1.3.1.0
   NADPH + H+ + 6-methyl-trans-hept-2-enoyl-ACP -> NADP + 6-methyl-heptanoyl-ACP  (cytosol)
   Genes: Annotated_BL225C.CDS.12904

162. 6-methyl-heptanoyl-ACP:malonyl-[acyl-carrier-protein] C-acyltransferase (decarboxylating) (rxn05417_c0), EC 2.3.1.0
   H+ + Malonyl-acyl-carrierprotein- + 6-methyl-heptanoyl-ACP -> CO2 + ACP + 8-methyl-3-oxo-nonanoyl-ACP  (cytosol)
   Genes: (Annotated_BL225C.CDS.7989 and (Annotated_BL225C.CDS.7910 or Annotated_BL225C.CDS.8884 or Annotated_BL225C.CDS.8885)) or Annotated_BL225C.CDS.10488

163. 8-methyl-3-oxo-nonanoyl-ACP:NADP+ oxidoreductase (rxn05418_c0), EC 1.1.1.0
   NADPH + H+ + 8-methyl-3-oxo-nonanoyl-ACP <-> NADP + 8-methyl-3-hydroxy-nonanoyl-ACP  (cytosol)
   Genes: (Annotated_BL225C.CDS.9974 or Annotated_BL225C.CDS.7476 or Annotated_BL225C.CDS.8579 or Annotated_BL225C.CDS.12239 or Annotated_BL225C.CDS.11895 or Annotated_BL225C.CDS.11781 or Annotated_BL225C.CDS.9510 or Annotated_BL225C.CDS.10534 or Annotated_BL225C.CDS.10604 or Annotated_BL225C.CDS.8758 or Annotated_BL225C.CDS.9282 or Annotated_BL225C.CDS.7908 or Annotated_BL225C.CDS.10198 or Annotated_BL225C.CDS.9513 or Annotated_BL225C.CDS.13631 or Annotated_BL225C.CDS.11763 or Annotated_BL225C.CDS.13170 or Annotated_BL225C.CDS.9484 or Annotated_BL225C.CDS.11895 or Annotated_BL225C.CDS.8583 or Annotated_BL225C.CDS.7583) or (Annotated_BL225C.CDS.10952 or Annotated_BL225C.CDS.11645 or Annotated_BL225C.CDS.3958)

164. 8-methyl-3-hydroxy-nonanoyl-ACP hydro-lyase (rxn05419_c0), EC 4.2.1.0
   8-methyl-3-hydroxy-nonanoyl-ACP <-> H2O + 8-methyl-trans-non-2-enoyl-ACP  (cytosol)
   Genes: Annotated_BL225C.CDS.8276 or Annotated_BL225C.CDS.8886

165. 8-methyl-trans-non-2-enoyl-ACP:NADP+ oxidoreductase (A-specific) (rxn05420_c0), EC 1.3.1.0
   NADPH + H+ + 8-methyl-trans-non-2-enoyl-ACP -> NADP + 8-methyl-nonanoyl-ACP  (cytosol)
   Genes: Annotated_BL225C.CDS.12904

166. 8-methyl-nonanoyl-ACP:malonyl-[acyl-carrier-protein] C-acyltransferase (decarboxylating) (rxn05421_c0), EC 2.3.1.0
   H+ + Malonyl-acyl-carrierprotein- + 8-methyl-nonanoyl-ACP -> CO2 + ACP + 10-methyl-3-oxo-undecanoyl-ACP  (cytosol)
   Genes: (Annotated_BL225C.CDS.7989 and (Annotated_BL225C.CDS.7910 or Annotated_BL225C.CDS.8884 or Annotated_BL225C.CDS.8885)) or Annotated_BL225C.CDS.10488

167. 10-methyl-3-oxo-undecanoyl-ACP:NADP+ oxidoreductase (rxn05422_c0), EC 1.1.1.0
   NADPH + H+ + 10-methyl-3-oxo-undecanoyl-ACP <-> NADP + 10-methyl-3-hydroxy-undecanoyl-ACP  (cytosol)
   Genes: (Annotated_BL225C.CDS.9974 or Annotated_BL225C.CDS.7476 or Annotated_BL225C.CDS.8579 or Annotated_BL225C.CDS.12239 or Annotated_BL225C.CDS.11895 or Annotated_BL225C.CDS.11781 or Annotated_BL225C.CDS.9510 or Annotated_BL225C.CDS.10534 or Annotated_BL225C.CDS.10604 or Annotated_BL225C.CDS.8758 or Annotated_BL225C.CDS.9282 or Annotated_BL225C.CDS.7908 or Annotated_BL225C.CDS.10198 or Annotated_BL225C.CDS.9513 or Annotated_BL225C.CDS.13631 or Annotated_BL225C.CDS.11763 or Annotated_BL225C.CDS.13170 or Annotated_BL225C.CDS.9484 or Annotated_BL225C.CDS.11895 or Annotated_BL225C.CDS.8583 or Annotated_BL225C.CDS.7583) or (Annotated_BL225C.CDS.10952 or Annotated_BL225C.CDS.11645 or Annotated_BL225C.CDS.3958)

168. 10-methyl-3-hydroxy-undecanoyl-ACP hydro-lyase (rxn05423_c0), EC 4.2.1.0
   10-methyl-3-hydroxy-undecanoyl-ACP <-> H2O + 10-methyl-trans-undec-2-enoyl-ACP  (cytosol)
   Genes: Annotated_BL225C.CDS.8276 or Annotated_BL225C.CDS.8886

169. 10-methyl-trans-undec-2-enoyl-ACP:NADP+ oxidoreductase (A-specific) (rxn05424_c0), EC 1.3.1.0
   NADPH + H+ + 10-methyl-trans-undec-2-enoyl-ACP -> NADP + 10-methyl-undecanoyl-ACP  (cytosol)
   Genes: Annotated_BL225C.CDS.12904

170. 10-methyl-undecanoyl-ACP:malonyl-[acyl-carrier-protein] C-acyltransferase (decarboxylating) (rxn05425_c0), EC 2.3.1.0
   H+ + Malonyl-acyl-carrierprotein- + 10-methyl-undecanoyl-ACP -> CO2 + ACP + 12-methyl-3-oxo-tridecanoyl-ACP  (cytosol)
   Genes: (Annotated_BL225C.CDS.7989 and (Annotated_BL225C.CDS.7910 or Annotated_BL225C.CDS.8884 or Annotated_BL225C.CDS.8885)) or Annotated_BL225C.CDS.10488

171. 12-methyl-3-oxo-tridecanoyl-ACP:NADP+ oxidoreductase (rxn05426_c0), EC 1.1.1.0
   NADPH + H+ + 12-methyl-3-oxo-tridecanoyl-ACP <-> NADP + 12-methyl-3-hydroxy-tridecanoyl-ACP  (cytosol)
   Genes: (Annotated_BL225C.CDS.9974 or Annotated_BL225C.CDS.7476 or Annotated_BL225C.CDS.8579 or Annotated_BL225C.CDS.12239 or Annotated_BL225C.CDS.11895 or Annotated_BL225C.CDS.11781 or Annotated_BL225C.CDS.9510 or Annotated_BL225C.CDS.10534 or Annotated_BL225C.CDS.10604 or Annotated_BL225C.CDS.8758 or Annotated_BL225C.CDS.9282 or Annotated_BL225C.CDS.7908 or Annotated_BL225C.CDS.10198 or Annotated_BL225C.CDS.9513 or Annotated_BL225C.CDS.13631 or Annotated_BL225C.CDS.11763 or Annotated_BL225C.CDS.13170 or Annotated_BL225C.CDS.9484 or Annotated_BL225C.CDS.11895 or Annotated_BL225C.CDS.8583 or Annotated_BL225C.CDS.7583) or (Annotated_BL225C.CDS.10952 or Annotated_BL225C.CDS.11645 or Annotated_BL225C.CDS.3958)

172. 12-methyl-3-hydroxy-tridecanoyl-ACP hydro-lyase (rxn05427_c0), EC 4.2.1.0
   12-methyl-3-hydroxy-tridecanoyl-ACP <-> H2O + 12-methyl-trans-tridec-2-enoyl-ACP  (cytosol)
   Genes: Annotated_BL225C.CDS.8276 or Annotated_BL225C.CDS.8886

173. 12-methyl-trans-tridec-2-enoyl-ACP:NADP+ oxidoreductase (A-specific) (rxn05428_c0), EC 1.3.1.0
   NADPH + H+ + 12-methyl-trans-tridec-2-enoyl-ACP -> NADP + 12-methyl-tridecanoyl-ACP  (cytosol)
   Genes: Annotated_BL225C.CDS.12904

174. 12-methyl-tridecanoyl-ACP:malonyl-[acyl-carrier-protein] C-acyltransferase (decarboxylating) (rxn05429_c0), EC 2.3.1.0
   H+ + Malonyl-acyl-carrierprotein- + 12-methyl-tridecanoyl-ACP -> CO2 + ACP + 14-methyl-3-oxo-pentadecanoyl-ACP  (cytosol)
   Genes: (Annotated_BL225C.CDS.7989 and (Annotated_BL225C.CDS.7910 or Annotated_BL225C.CDS.8884 or Annotated_BL225C.CDS.8885)) or Annotated_BL225C.CDS.10488

175. 14-methyl-3-oxo-pentadecanoyl-ACP:NADP+ oxidoreductase (rxn05430_c0), EC 1.1.1.0
   NADPH + H+ + 14-methyl-3-oxo-pentadecanoyl-ACP <-> NADP + 14-methyl-3-hydroxy-pentadecanoyl-ACP  (cytosol)
   Genes: (Annotated_BL225C.CDS.9974 or Annotated_BL225C.CDS.7476 or Annotated_BL225C.CDS.8579 or Annotated_BL225C.CDS.12239 or Annotated_BL225C.CDS.11895 or Annotated_BL225C.CDS.11781 or Annotated_BL225C.CDS.9510 or Annotated_BL225C.CDS.10534 or Annotated_BL225C.CDS.10604 or Annotated_BL225C.CDS.8758 or Annotated_BL225C.CDS.9282 or Annotated_BL225C.CDS.7908 or Annotated_BL225C.CDS.10198 or Annotated_BL225C.CDS.9513 or Annotated_BL225C.CDS.13631 or Annotated_BL225C.CDS.11763 or Annotated_BL225C.CDS.13170 or Annotated_BL225C.CDS.9484 or Annotated_BL225C.CDS.11895 or Annotated_BL225C.CDS.8583 or Annotated_BL225C.CDS.7583) or (Annotated_BL225C.CDS.10952 or Annotated_BL225C.CDS.11645 or Annotated_BL225C.CDS.3958)

176. 14-methyl-3-hydroxy-pentadecanoyl-ACP hydro-lyase (rxn05431_c0), EC 4.2.1.0
   14-methyl-3-hydroxy-pentadecanoyl-ACP <-> H2O + 14-methyl-trans-pentadec-2-enoyl-ACP  (cytosol)
   Genes: Annotated_BL225C.CDS.8276 or Annotated_BL225C.CDS.8886

177. 14-methyl-trans-pentadec-2-enoyl-ACP:NADP+ oxidoreductase (A-specific) (rxn05432_c0), EC 1.3.1.0
   NADPH + H+ + 14-methyl-trans-pentadec-2-enoyl-ACP -> NADP + 14-methyl-pentadecanoyl-ACP  (cytosol)
   Genes: Annotated_BL225C.CDS.12904

178. 14-methyl-trans-pentadec-2-enoyl-ACP:NAD+ oxidoreductase (A-specific) (rxn05450_c0), EC 1.3.1.0
   NADH + H+ + 14-methyl-trans-pentadec-2-enoyl-ACP -> NAD + 14-methyl-pentadecanoyl-ACP  (cytosol)
   Genes: (Annotated_BL225C.CDS.7655 or Annotated_BL225C.CDS.10487) or (Annotated_BL225C.CDS.11282)

179. 12-methyl-trans-tridec-2-enoyl-ACP:NAD+ oxidoreductase (A-specific) (rxn05449_c0), EC 1.3.1.0
   NADH + H+ + 12-methyl-trans-tridec-2-enoyl-ACP -> NAD + 12-methyl-tridecanoyl-ACP  (cytosol)
   Genes: (Annotated_BL225C.CDS.7655 or Annotated_BL225C.CDS.10487) or (Annotated_BL225C.CDS.11282)

180. 10-methyl-trans-undec-2-enoyl-ACP:NAD+ oxidoreductase (A-specific) (rxn05448_c0), EC 1.3.1.0
   NADH + H+ + 10-methyl-trans-undec-2-enoyl-ACP -> NAD + 10-methyl-undecanoyl-ACP  (cytosol)
   Genes: (Annotated_BL225C.CDS.7655 or Annotated_BL225C.CDS.10487) or (Annotated_BL225C.CDS.11282)

181. 8-methyl-trans-non-2-enoyl-ACP:NAD+ oxidoreductase (A-specific) (rxn05447_c0), EC 1.3.1.0
   NADH + H+ + 8-methyl-trans-non-2-enoyl-ACP -> NAD + 8-methyl-nonanoyl-ACP  (cytosol)
   Genes: (Annotated_BL225C.CDS.7655 or Annotated_BL225C.CDS.10487) or (Annotated_BL225C.CDS.11282)

182. 6-methyl-trans-hept-2-enoyl-ACP:NAD+ oxidoreductase (A-specific) (rxn05446_c0), EC 1.3.1.0
   NADH + H+ + 6-methyl-trans-hept-2-enoyl-ACP -> NAD + 6-methyl-heptanoyl-ACP  (cytosol)
   Genes: (Annotated_BL225C.CDS.7655 or Annotated_BL225C.CDS.10487) or (Annotated_BL225C.CDS.11282)

183. 4-methyl-trans-pent-2-enoyl-ACP:NAD+ oxidoreductase (A-specific) (rxn05445_c0), EC 1.3.1.0
   NADH + H+ + 4-methyl-trans-pent-2-enoyl-ACP -> NAD + 4-methyl-pentanoyl-ACP  (cytosol)
   Genes: (Annotated_BL225C.CDS.7655 or Annotated_BL225C.CDS.10487) or (Annotated_BL225C.CDS.11282)

184. 3-Oxooctodecanoyl-ACP:malonyl-[acyl-carrier-protein] C-acyltransferase (decarboxylating) (rxn05460_c0), EC 2.3.1.0
   H+ + Malonyl-acyl-carrierprotein- + hexadecanoyl-acp -> CO2 + ACP + 3-Oxooctodecanoyl-ACP  (cytosol)
   Genes: (Annotated_BL225C.CDS.7989 and (Annotated_BL225C.CDS.7910 or Annotated_BL225C.CDS.8884 or Annotated_BL225C.CDS.8885)) or Annotated_BL225C.CDS.10488

185. 3-Hydroxyoctodecanoyl-ACP:NADP+ oxidoreductase (rxn05461_c0), EC 1.1.1.0
   NADPH + H+ + 3-Oxooctodecanoyl-ACP <-> NADP + 3-Hydroxyoctodecanoyl-ACP  (cytosol)
   Genes: (Annotated_BL225C.CDS.9974 or Annotated_BL225C.CDS.7476 or Annotated_BL225C.CDS.8579 or Annotated_BL225C.CDS.12239 or Annotated_BL225C.CDS.11895 or Annotated_BL225C.CDS.11781 or Annotated_BL225C.CDS.9510 or Annotated_BL225C.CDS.10534 or Annotated_BL225C.CDS.10604 or Annotated_BL225C.CDS.8758 or Annotated_BL225C.CDS.9282 or Annotated_BL225C.CDS.7908 or Annotated_BL225C.CDS.10198 or Annotated_BL225C.CDS.9513 or Annotated_BL225C.CDS.13631 or Annotated_BL225C.CDS.11763 or Annotated_BL225C.CDS.13170 or Annotated_BL225C.CDS.9484 or Annotated_BL225C.CDS.11895 or Annotated_BL225C.CDS.8583 or Annotated_BL225C.CDS.7583) or (Annotated_BL225C.CDS.10952 or Annotated_BL225C.CDS.11645 or Annotated_BL225C.CDS.3958)

186. trans-Octodec-2-enoyl-ACP hydro-lyase (rxn05462_c0), EC 4.2.1.0
   3-Hydroxyoctodecanoyl-ACP <-> H2O + trans-Octodec-2-enoyl-ACP  (cytosol)
   Genes: Annotated_BL225C.CDS.8276 or Annotated_BL225C.CDS.8886

187. Octodecanoyl-ACP:NADP+ oxidoreductase (A-specific) (rxn05463_c0), EC 1.3.1.0
   NADPH + H+ + trans-Octodec-2-enoyl-ACP -> NADP + Octodecanoyl-ACP  (cytosol)
   Genes: Annotated_BL225C.CDS.12904

188. trans-Octodec-2-enoyl-ACP:NAD+ oxidoreductase (A-specific) (rxn05464_c0), EC 1.3.1.0
   NADH + H+ + trans-Octodec-2-enoyl-ACP -> NAD + Octodecanoyl-ACP  (cytosol)
   Genes: (Annotated_BL225C.CDS.7655 or Annotated_BL225C.CDS.10487) or (Annotated_BL225C.CDS.11282)

189. diacylglycerol kinase (n-C18:1) (rxn08300_c0), EC 2.7.1.107
   1,2-Diacyl-sn-glycerol dioctadec-11-enoyl + ATP <-> ADP + 1,2-dioctadec-11-enoyl-sn-glycerol 3-phosphate  (cytosol)
   Genes: Annotated_BL225C.CDS.8767

190. CDP-diacylglycerol synthetase (n-C18:1) (rxn08312_c0), EC 2.7.7.41
   1,2-dioctadec-11-enoyl-sn-glycerol 3-phosphate + CTP <-> PPi + CDP-1,2-dioctadec-11-enoylglycerol  (cytosol)
   Genes: Annotated_BL225C.CDS.7272 or Annotated_BL225C.CDS.8272

191. Phosphatidylglycerol synthase (n-C18:1) (rxn09114_c0), EC 2.7.8.5
   CDP-1,2-dioctadec-11-enoylglycerol + Glycerol-3-phosphate <-> CMP + Phosphatidylglycerophosphate dioctadec-11-enoyl  (cytosol)
   Genes: Annotated_BL225C.CDS.7270 or Annotated_BL225C.CDS.7936

192. phosphatidylglycerol phosphate phosphatase (n-C18:1) (rxn09107_c0), EC 3.1.3.27
   H2O + Phosphatidylglycerophosphate dioctadec-11-enoyl -> Phosphatidylglycerol dioctadec-11-enoyl + H+ + Phosphate  (cytosol)
   Genes: Annotated_BL225C.CDS.10213

193. Phosphatidylserine syntase (n-C18:1) (rxn09211_c0), EC 2.7.8.8
   L-Serine + CDP-1,2-dioctadec-11-enoylglycerol -> H+ + CMP + phosphatidylserine dioctadec-11-enoyl  (cytosol)
   Genes: Annotated_BL225C.CDS.7888 or (Annotated_BL225C.CDS.4598)

194. Phosphatidylserine decarboxylase (n-C18:1) (rxn09203_c0), EC 4.1.1.65
   2 H+ + phosphatidylserine dioctadec-11-enoyl <-> phosphatidylethanolamine dioctadec-11-enoyl + CO2  (cytosol)
   Genes: Annotated_BL225C.CDS.7887

195. phosphatidylethanolamine methylation (rxnMMPE)
   phosphatidylethanolamine dioctadec-11-enoyl + S-Adenosyl-L-methionine <-> S-Adenosyl-homocysteine + cpdMMPE  (cytosol)
   Genes: Annotated_BL225C.CDS.10575

196. monomethylphosphatidylethanolamine methylation (rxnDMPE)
   S-Adenosyl-L-methionine + cpdMMPE <-> S-Adenosyl-homocysteine + cpdDMPE  (cytosol)
   Genes: Annotated_BL225C.CDS.10575

197. dimethylphosphatidylethanolamine methylation (rxnPC)
   S-Adenosyl-L-methionine + cpdDMPE <-> Lecithin + S-Adenosyl-homocysteine  (cytosol)
   Genes: Annotated_BL225C.CDS.10575

198. S-adenosyl-L-methionine:(E)-prop-1-ene-1,2,3-tricarboxylate (rxn04016_c0), EC 2.1.1.144
   S-Adenosyl-L-methionine + trans-Aconitate <-> S-Adenosyl-homocysteine + (E)-3-(Methoxycarbonyl)pent-2-enedioate  (cytosol)
   Genes: Annotated_BL225C.CDS.7724

199. S-adenosyl-L-methionine:cobalt-factor-II C20-methyltransferase (rxn04046_c0), EC 2.1.1.151
   S-Adenosyl-L-methionine + Cobalt-precorrin 2 <-> H+ + S-Adenosyl-homocysteine + Cobalt-precorrin 3  (cytosol)
   Genes: Annotated_BL225C.CDS.9884

200. glycerol-3-phosphate acyltransferase (C18:1) (rxn08552_c0), EC 2.3.1.15
   Octadecenoyl-ACP + Glycerol-3-phosphate -> ACP + 1-octadec-11-enoyl-sn-glycerol 3-phosphate  (cytosol)
   Genes: Annotated_BL225C.CDS.1000 and Annotated_BL225C.CDS.7988

201. Lysophospholipase L1 (2-acylglycerophosphotidate, n-C18:1) (periplasm) (rxn08802_c0), EC 3.1.1.5
   H2O + 1-octadec-11-enoyl-sn-glycerol 3-phosphate <-> H+ + octadecenoate + Glycerol-3-phosphate  (cytosol)
   Genes: Annotated_BL225C.CDS.9786 or Annotated_BL225C.CDS.9158

202. glycerol-3-phosphate acyltransferase (C12:0) (rxn08546_c0), EC 2.3.1.15
   Glycerol-3-phosphate + Dodecanoyl-ACP -> ACP + 1-dodecanoyl-sn-glycerol 3-phosphate  (cytosol)
   Genes: Annotated_BL225C.CDS.1000 and Annotated_BL225C.CDS.7988